KBase model GCF_000008325.1: Glyoxylate and dicarboxylate metabolism
Organism: Methylococcus capsulatus str. Bath
11 reactions and 9 genes.
The model file names no subsystems; reactions are grouped by the subsystem or pathway that their identifiers have in BiGG, VMH, KEGG or MetaCyc, so a group may be only a fragment of its pathway.

reaction | equation | compartment | EC | gene rule | PMID
(R)-Glycerate:NAD+ oxidoreductase | NAD + Glycerate <=> NADH + H+ + Tartronate semialdehyde | cytosol | 1.1.1.60 | MCA_RS10025 | -
(R)-Glycerate:NADP+ oxidoreductase | NADP + Glycerate <=> NADPH + H+ + Tartronate semialdehyde | cytosol | 1.1.1.60 | MCA_RS10025 | -
4-hydroxy-2-oxoglutarate glyoxylate-lyase (pyruvate-forming) | 4-Hydroxy-2-oxoglutarate <=> Pyruvate + Glyoxalate | cytosol | 4.1.3.16, 4.1.3.42 | MCA_RS00190 | -
Glycolate:NADP+ oxidoreductase | NADP + Glycolate <=> NADPH + Glyoxalate + H+ | cytosol | 1.1.1.26, 1.1.1.79 | MCA_RS06925 | -
Glycolate:NAD+ oxidoreductase | NAD + Glycolate <=> NADH + Glyoxalate + H+ | cytosol | 1.1.1.26, 1.1.1.29, 1.1.99.14 | MCA_RS06925 | -
(3S)-3-carboxy-3-hydroxypropanoyl-CoA glyoxylate-lyase (acetyl-CoA-forming) | Malyl-CoA <=> Acetyl-CoA + Glyoxalate | cytosol | 4.1.3.24 | MCA_RS08560 | -
Formate:NAD+ oxidoreductase | NAD + Formate => NADH + CO2 | cytosol | 1.17.1.9, 1.2.1.2 | MCA_RS05955 or fdxH [MCA_RS05960] or fdhD [MCA_RS06840] | -
2-Phosphoglycolate phosphohydrolase | H2O + 2-Phosphoglycolate => Phosphate + Glycolate | cytosol | 3.1.3.18 | MCA_RS12655 | -
Glycolate:oxygen 2-oxidoreductase | O2 + Glycolate => H2O2 + Glyoxalate | cytosol | 1.1.3.15 | MCA_RS07385 | -
glycolaldehyde:NAD+ oxidoreductase | H2O + NAD + Glycolaldehyde => NADH + 2 H+ + Glycolate | cytosol | 1.2.1.21 | - | -
(S)-Malate:CoA ligase (ADP-forming) | ADP + Phosphate + Malyl-CoA => ATP + CoA + L-Malate | cytosol | 6.2.1.9 | - | -